Alanine and Aspartate Metabolism in an organism or community that the file does not name
Subsystem of GCF_016458805.1 (allons42/eBiota), a genome-scale metabolic model of an organism or community that the file does not name. It holds 11 reactions and 19 genes.
The model file names no subsystems; reactions are grouped by the subsystem or pathway that their identifiers have in BiGG, VMH, KEGG or MetaCyc, so a group may be only a fragment of its pathway.

reaction | equation | compartment | EC | gene rule | PMID
Alanine racemase | L-Alanine <=> D-Alanine | cytosol | 5.1.1.1 | WP_124830633.1 | -
D-Amino acid dehydrogenase | D-Alanine + FAD + H2O => FADH2 + Ammonium + Pyruvate | cytosol | 1.4.99.1 | WP_175751065.1 or WP_175751102.1 | -
L-alanine transaminase | 2-Oxoglutarate + L-Alanine <=> L-Glutamate + Pyruvate | cytosol | 2.6.1.2 | WP_124825854.1 or WP_124828005.1 or WP_124828525.1 | -
Aspartate transaminase | 2-Oxoglutarate + L-Aspartate <=> L-Glutamate + Oxaloacetate | cytosol | 2.6.1.1 | WP_124825326.1 or WP_124825331.1 or WP_124825854.1 or WP_124826226.1 or WP_124826261.1 or WP_124827554.1 or WP_124828005.1 or WP_175770700.1 | -
E L-alanine-alpha-keto acid aminotransferase | L-Alanine + Oxaloacetate <=> L-Aspartate + Pyruvate | cytosol | 2.6.1.12 | WP_124830243.1 | -
Asparagine synthase (glutamine-hydrolysing) | L-Aspartate + ATP + L-Glutamine + H2O => AMP + L-Asparagine + L-Glutamate + H+ + Diphosphate | cytosol | 6.3.5.4 | WP_124830595.1 | -
L-asparaginase | L-Asparagine + H2O => L-Aspartate + Ammonium | cytosol | 3.5.1.38 | WP_124826187.1 or WP_124828507.1 | -
L-aspartate oxidase | L-Aspartate + H2O + O2 => Hydrogen peroxide + Ammonium + Oxaloacetate | cytosol | 1.4.3.2 | WP_124827347.1 | -
L-aspartase | L-Aspartate => Fumarate + Ammonium | cytosol | 4.3.1.1 | WP_124826282.1 | -
Aspartate semialdehyde dehydrogenase  irreversible | 4-Phospho-L-aspartate + H+ + NADPH => L-Aspartate 4-semialdehyde + NADP+ + Phosphate | cytosol | 1.2.1.11 | WP_124826388.1 | -
L-asparaginase | L-Asparagine + H2O => L-Aspartate + Ammonium | periplasm | 3.5.1.38 | WP_124828507.1 | -

Genes: WP_124830633.1, WP_124825854.1, WP_124828005.1, WP_124828525.1, WP_124826388.1, WP_124826187.1, WP_124828507.1, WP_124830595.1, WP_124827347.1, WP_124826282.1, WP_124825326.1, WP_124825331.1, WP_124826226.1, WP_124826261.1, WP_124827554.1, WP_175770700.1, WP_124830243.1, WP_175751065.1, WP_175751102.1